AGORA2 Bacillus cereus VDM034: Fatty acid synthesis (part 1 of 2)
Organism: Bacillus cereus VDM034
127 reactions and 41 genes.

- 2-methylpropionyl-ACP,isobutyryl-ACP + proton + Malonyl-[acyl-carrier protein] → 4-methyl-3-oxo-pentanoyl-ACP + acyl carrier protein + Carbon dioxide in the cytosol. 2-methylpropionyl-ACPmalonyl-[acyl-carrier-protein] C-acyltransferase (decarboxylating) (EC 2.3.1.41), encoded by (IKO_RS06730 or IKO_RS03310) and IKO_RS03315.
- 4-methyl-3-oxo-pentanoyl-ACP + proton + Nicotinamide adenine dinucleotide phosphate - reduced ⇌ 4-methyl-3-hydroxy-pentanoyl-ACP + Nicotinamide adenine dinucleotide phosphate in the cytosol. 4-methyl-3-oxo-pentanoyl-ACPNADP+ oxidoreductase (EC 1.1.1.100), encoded by IKO_RS19175 or IKO_RS09705 or IKO_RS14045 or IKO_RS06885 or IKO_RS15425 or IKO_RS16260 or IKO_RS08465 or IKO_RS26145.
- 3-methylbutanoyl-ACP,isovaleryl-ACP + proton + Malonyl-[acyl-carrier protein] → 5-methyl-3-oxo-hexanoyl-ACP + acyl carrier protein + Carbon dioxide in the cytosol. 3-methylbutanoyl-ACPmalonyl-[acyl-carrier-protein] C-acyltransferase (decarboxylating) (EC 2.3.1.41), encoded by (IKO_RS03310 or IKO_RS06730) and IKO_RS03315.
- 5-methyl-3-oxo-hexanoyl-ACP + proton + Nicotinamide adenine dinucleotide phosphate - reduced ⇌ 5-methyl-3-hydroxy-hexanoyl-ACP + Nicotinamide adenine dinucleotide phosphate in the cytosol. 5-methyl-3-oxo-hexanoyl-ACPNADP+ oxidoreductase (EC 1.1.1.100), encoded by IKO_RS06885 or IKO_RS15425 or IKO_RS16260 or IKO_RS08465 or IKO_RS26145 or IKO_RS19175 or IKO_RS09705 or IKO_RS14045.
- 5-methyl-3-hydroxy-hexanoyl-ACP → 5-methyl-trans-hex-2-enoyl-ACP + Water in the cytosol. 5-methyl-3-hydroxy-hexanoyl-ACP hydro-lyase (EC 4.2.1.59), no gene assigned.
- 5-methyl-trans-hex-2-enoyl-ACP + proton + Nicotinamide adenine dinucleotide - reduced → 5-methyl-hexanoyl-ACP + Nicotinamide adenine dinucleotide in the cytosol. 5-methyl-trans-hex-2-enoyl-ACPNAD+ oxidoreductase (A-specific) (EC 1.3.1.9), encoded by IKO_RS03520.
- 5-methyl-hexanoyl-ACP + proton + Malonyl-[acyl-carrier protein] → 7-methyl-3-oxo-octanoyl-ACP + acyl carrier protein + Carbon dioxide in the cytosol. 5-methyl-hexanoyl-ACPmalonyl-[acyl-carrier-protein] C-acyltransferase (decarboxylating) (EC 2.3.1.41), encoded by IKO_RS03315 and (IKO_RS06730 or IKO_RS03310).
- 7-methyl-3-oxo-octanoyl-ACP + proton + Nicotinamide adenine dinucleotide phosphate - reduced ⇌ 7-methyl-3-hydroxy-octanoyl-ACP + Nicotinamide adenine dinucleotide phosphate in the cytosol. 7-methyl-3-oxo-octanoyl-ACPNADP+ oxidoreductase (EC 1.1.1.100), encoded by IKO_RS14045 or IKO_RS09705 or IKO_RS19175 or IKO_RS26145 or IKO_RS08465 or IKO_RS15425 or IKO_RS16260 or IKO_RS06885.
- 7-methyl-3-hydroxy-octanoyl-ACP → 7-methyl-trans-oct-2-enoyl-ACP + Water in the cytosol. 7-methyl-3-hydroxy-octanoyl-ACP hydro-lyase (EC 4.2.1.59), no gene assigned.
- 7-methyl-trans-oct-2-enoyl-ACP + proton + Nicotinamide adenine dinucleotide - reduced → 7-methyl-octanoyl-ACP + Nicotinamide adenine dinucleotide in the cytosol. 7-methyl-trans-oct-2-enoyl-ACPNAD+ oxidoreductase (A-specific) (EC 1.3.1.9), encoded by IKO_RS03520.
- 7-methyl-octanoyl-ACP + proton + Malonyl-[acyl-carrier protein] → 9-methyl-3-oxo-decanoyl-ACP + acyl carrier protein + Carbon dioxide in the cytosol. 7-methyl-octanoyl-ACPmalonyl-[acyl-carrier-protein] C-acyltransferase (decarboxylating) (EC 2.3.1.41), encoded by (IKO_RS03310 or IKO_RS06730) and IKO_RS03315.
- 9-methyl-3-oxo-decanoyl-ACP + proton + Nicotinamide adenine dinucleotide phosphate - reduced ⇌ 9-methyl-3-hydroxy-decanoyl-ACP + Nicotinamide adenine dinucleotide phosphate in the cytosol. 9-methyl-3-oxo-decanoyl-ACPNADP+ oxidoreductase (EC 1.1.1.100), encoded by IKO_RS09705 or IKO_RS14045 or IKO_RS19175 or IKO_RS08465 or IKO_RS26145 or IKO_RS06885 or IKO_RS15425 or IKO_RS16260.
- 9-methyl-3-hydroxy-decanoyl-ACP → 9-methyl-trans-dec-2-enoyl-ACP + Water in the cytosol. 9-methyl-3-hydroxy-decanoyl-ACP hydro-lyase (EC 4.2.1.59), no gene assigned.
- 9-methyl-trans-dec-2-enoyl-ACP + proton + Nicotinamide adenine dinucleotide - reduced → 9-methyl-decanoyl-ACP + Nicotinamide adenine dinucleotide in the cytosol. 9-methyl-trans-dec-2-enoyl-ACPNAD+ oxidoreductase (A-specific) (EC 1.3.1.9), encoded by IKO_RS03520.
- 9-methyl-decanoyl-ACP + proton + Malonyl-[acyl-carrier protein] → 11-methyl-3-oxo-dodecanoyl-ACP + acyl carrier protein + Carbon dioxide in the cytosol. 9-methyl-decanoyl-ACPmalonyl-[acyl-carrier-protein] C-acyltransferase (decarboxylating) (EC 2.3.1.41), encoded by IKO_RS03315 and (IKO_RS03310 or IKO_RS06730).
- 11-methyl-3-oxo-dodecanoyl-ACP + proton + Nicotinamide adenine dinucleotide phosphate - reduced ⇌ 11-methyl-3-hydroxy-dodecanoyl-ACP + Nicotinamide adenine dinucleotide phosphate in the cytosol. 11-methyl-3-oxo-dodecanoyl-ACPNADP+ oxidoreductase (EC 1.1.1.100), encoded by IKO_RS14045 or IKO_RS09705 or IKO_RS19175 or IKO_RS26145 or IKO_RS08465 or IKO_RS16260 or IKO_RS15425 or IKO_RS06885.
- 11-methyl-3-hydroxy-dodecanoyl-ACP → 11-methyl-trans-dodec-2-enoyl-ACP + Water in the cytosol. 11-methyl-3-hydroxy-dodecanoyl-ACP hydro-lyase (EC 4.2.1.59), no gene assigned.
- 11-methyl-trans-dodec-2-enoyl-ACP + proton + Nicotinamide adenine dinucleotide - reduced → 11-methyl-dodecanoyl-ACP + Nicotinamide adenine dinucleotide in the cytosol. 11-methyl-trans-dodec-2-enoyl-ACPNAD+ oxidoreductase (A-specific) (EC 1.3.1.9), encoded by IKO_RS03520.
- 11-methyl-dodecanoyl-ACP + proton + Malonyl-[acyl-carrier protein] → 13-methyl-3-oxo-tetra-decanoyl-ACP + acyl carrier protein + Carbon dioxide in the cytosol. 11-methyl-dodecanoyl-ACPmalonyl-[acyl-carrier-protein] C-acyltransferase (decarboxylating) (EC 2.3.1.41), encoded by IKO_RS03315 and (IKO_RS06730 or IKO_RS03310).
- 13-methyl-3-oxo-tetra-decanoyl-ACP + proton + Nicotinamide adenine dinucleotide phosphate - reduced ⇌ 13-methyl-3-hydroxy-tetra-decanoyl-ACP + Nicotinamide adenine dinucleotide phosphate in the cytosol. 13-methyl-3-oxo-tetra-decanoyl-ACPNADP+ oxidoreductase (EC 1.1.1.100), encoded by IKO_RS08465 or IKO_RS26145 or IKO_RS06885 or IKO_RS15425 or IKO_RS16260 or IKO_RS09705 or IKO_RS14045 or IKO_RS19175.
- 13-methyl-3-hydroxy-tetra-decanoyl-ACP → 13-methyl-trans-tetra-dec-2-enoyl-ACP + Water in the cytosol. 13-methyl-3-hydroxy-tetra-decanoyl-ACP hydro-lyase (EC 4.2.1.59), no gene assigned.
- 13-methyl-trans-tetra-dec-2-enoyl-ACP + proton + Nicotinamide adenine dinucleotide - reduced → 13-methyl-tetra-decanoyl-ACP + Nicotinamide adenine dinucleotide in the cytosol. 13-methyl-trans-tetra-dec-2-enoyl-ACPNAD+ oxidoreductase (A-specific) (EC 1.3.1.9), encoded by IKO_RS03520.
- 13-methyl-tetra-decanoyl-ACP + proton + Malonyl-[acyl-carrier protein] → 15-methyl-3-oxo-hexa-decanoyl-ACP + acyl carrier protein + Carbon dioxide in the cytosol. 13-methyl-tetra-decanoyl-ACPmalonyl-[acyl-carrier-protein] C-acyltransferase (decarboxylating) (EC 2.3.1.41), encoded by (IKO_RS06730 or IKO_RS03310) and IKO_RS03315.
- 15-methyl-3-oxo-hexa-decanoyl-ACP + proton + Nicotinamide adenine dinucleotide phosphate - reduced ⇌ 15-methyl-3-hydroxy-hexa-decanoyl-ACP + Nicotinamide adenine dinucleotide phosphate in the cytosol. 15-methyl-3-oxo-hexa-decanoyl-ACPNADP+ oxidoreductase (EC 1.1.1.100), encoded by IKO_RS08465 or IKO_RS26145 or IKO_RS06885 or IKO_RS16260 or IKO_RS15425 or IKO_RS09705 or IKO_RS14045 or IKO_RS19175.
- 15-methyl-3-hydroxy-hexa-decanoyl-ACP → 15-methyl-trans-hexa-dec-2-enoyl-ACP + Water in the cytosol. 15-methyl-3-hydroxy-hexa-decanoyl-ACP hydro-lyase (EC 4.2.1.59), no gene assigned.
- 15-methyl-trans-hexa-dec-2-enoyl-ACP + proton + Nicotinamide adenine dinucleotide - reduced → 15-methyl-hexa-decanoyl-ACP + Nicotinamide adenine dinucleotide in the cytosol. 15-methyl-trans-hexa-dec-2-enoyl-ACPNAD+ oxidoreductase (A-specific) (EC 1.3.1.9), encoded by IKO_RS03520.
- 2-methylbutanoyl-ACP,2-methylbutyryl-ACP + proton + Malonyl-[acyl-carrier protein] → 4-methyl-3-oxo-hexanoyl-ACP + acyl carrier protein + Carbon dioxide in the cytosol. 4-methyl-3-oxo-hexanoyl-ACPmalonyl-[acyl-carrier-protein] C-acyltransferase (decarboxylating) (EC 2.3.1.41), encoded by IKO_RS03315 and (IKO_RS03310 or IKO_RS06730).
- 4-methyl-3-oxo-hexanoyl-ACP + proton + Nicotinamide adenine dinucleotide phosphate - reduced ⇌ 4-methyl-3-hydroxy-hexanoyl-ACP + Nicotinamide adenine dinucleotide phosphate in the cytosol. 4-methyl-3-oxo-hexanoyl-ACPNADP+ oxidoreductase (EC 1.1.1.100), encoded by IKO_RS09705 or IKO_RS14045 or IKO_RS19175 or IKO_RS08465 or IKO_RS26145 or IKO_RS06885 or IKO_RS15425 or IKO_RS16260.
- 4-methyl-3-hydroxy-hexanoyl-ACP → 4-methyl-trans-hex-2-enoyl-ACP + Water in the cytosol. 4-methyl-3-hydroxy-hexanoyl-ACP hydro-lyase (EC 4.2.1.59), no gene assigned.
- 4-methyl-trans-hex-2-enoyl-ACP + proton + Nicotinamide adenine dinucleotide - reduced → 4-methyl-hexanoyl-ACP + Nicotinamide adenine dinucleotide in the cytosol. 4-methyl-trans-hex-2-enoyl-ACPNAD+ oxidoreductase (A-specific) (EC 1.3.1.9), encoded by IKO_RS03520.
- 4-methyl-hexanoyl-ACP + proton + Malonyl-[acyl-carrier protein] → 6-methyl-3-oxo-octanoyl-ACP + acyl carrier protein + Carbon dioxide in the cytosol. 4-methyl-hexanoyl-ACPmalonyl-[acyl-carrier-protein] C-acyltransferase (decarboxylating) (EC 2.3.1.41), encoded by IKO_RS03315 and (IKO_RS03310 or IKO_RS06730).
- 6-methyl-3-oxo-octanoyl-ACP + proton + Nicotinamide adenine dinucleotide phosphate - reduced ⇌ 6-methyl-3-hydroxy-octanoyl-ACP + Nicotinamide adenine dinucleotide phosphate in the cytosol. 6-methyl-3-oxo-octanoyl-ACPNADP+ oxidoreductase (EC 1.1.1.100), encoded by IKO_RS14045 or IKO_RS09705 or IKO_RS19175 or IKO_RS26145 or IKO_RS08465 or IKO_RS16260 or IKO_RS15425 or IKO_RS06885.
- 6-methyl-3-hydroxy-octanoyl-ACP → 6-methyl-trans-oct-2-enoyl-ACP + Water in the cytosol. 6-methyl-3-hydroxy-octanoyl-ACP hydro-lyase (EC 4.2.1.59), no gene assigned.
- 6-methyl-trans-oct-2-enoyl-ACP + proton + Nicotinamide adenine dinucleotide - reduced → 6-methyl-octanoyl-ACP + Nicotinamide adenine dinucleotide in the cytosol. 6-methyl-trans-oct-2-enoyl-ACPNAD+ oxidoreductase (A-specific) (EC 1.3.1.9), encoded by IKO_RS03520.
- 6-methyl-octanoyl-ACP + proton + Malonyl-[acyl-carrier protein] → 8-methyl-3-oxo-decanoyl-ACP + acyl carrier protein + Carbon dioxide in the cytosol. 6-methyl-octanoyl-ACPmalonyl-[acyl-carrier-protein] C-acyltransferase (decarboxylating) (EC 2.3.1.41), encoded by IKO_RS03315 and (IKO_RS06730 or IKO_RS03310).
- 8-methyl-3-oxo-decanoyl-ACP + proton + Nicotinamide adenine dinucleotide phosphate - reduced ⇌ 8-methyl-3-hydroxy-decanoyl-ACP + Nicotinamide adenine dinucleotide phosphate in the cytosol. 8-methyl-3-oxo-decanoyl-ACPNADP+ oxidoreductase (EC 1.1.1.100), encoded by IKO_RS15425 or IKO_RS16260 or IKO_RS06885 or IKO_RS26145 or IKO_RS08465 or IKO_RS19175 or IKO_RS14045 or IKO_RS09705.
- 8-methyl-3-hydroxy-decanoyl-ACP → 8-methyl-trans-dec-2-enoyl-ACP + Water in the cytosol. 8-methyl-3-hydroxy-decanoyl-ACP hydro-lyase (EC 4.2.1.59), no gene assigned.
- 8-methyl-trans-dec-2-enoyl-ACP + proton + Nicotinamide adenine dinucleotide - reduced → 8-methyl-decanoyl-ACP + Nicotinamide adenine dinucleotide in the cytosol. 8-methyl-trans-dec-2-enoyl-ACPNAD+ oxidoreductase (A-specific) (EC 1.3.1.9), encoded by IKO_RS03520.
- 8-methyl-decanoyl-ACP + proton + Malonyl-[acyl-carrier protein] → 10-methyl-3-oxo-dodecanoyl-ACP + acyl carrier protein + Carbon dioxide in the cytosol. 8-methyl-decanoyl-ACPmalonyl-[acyl-carrier-protein] C-acyltransferase (decarboxylating) (EC 2.3.1.41), encoded by IKO_RS03315 and (IKO_RS03310 or IKO_RS06730).
- 10-methyl-3-oxo-dodecanoyl-ACP + proton + Nicotinamide adenine dinucleotide phosphate - reduced ⇌ 10-methyl-3-hydroxy-dodecanoyl-ACP + Nicotinamide adenine dinucleotide phosphate in the cytosol. 10-methyl-3-oxo-dodecanoyl-ACPNADP+ oxidoreductase (EC 1.1.1.100), encoded by IKO_RS15425 or IKO_RS16260 or IKO_RS06885 or IKO_RS26145 or IKO_RS08465 or IKO_RS19175 or IKO_RS14045 or IKO_RS09705.
- 10-methyl-3-hydroxy-dodecanoyl-ACP → 10-methyl-trans-dodec-2-enoyl-ACP + Water in the cytosol. 10-methyl-3-hydroxy-dodecanoyl-ACP hydro-lyase (EC 4.2.1.59), no gene assigned.
- 10-methyl-trans-dodec-2-enoyl-ACP + proton + Nicotinamide adenine dinucleotide - reduced → 10-methyl-dodecanoyl-ACP + Nicotinamide adenine dinucleotide in the cytosol. 10-methyl-trans-dodec-2-enoyl-ACPNAD+ oxidoreductase (A-specific) (EC 1.3.1.9), encoded by IKO_RS03520.
- 10-methyl-dodecanoyl-ACP + proton + Malonyl-[acyl-carrier protein] → 12-methyl-3-oxo-tetra-decanoyl-ACP + acyl carrier protein + Carbon dioxide in the cytosol. 10-methyl-dodecanoyl-ACPmalonyl-[acyl-carrier-protein] C-acyltransferase (decarboxylating) (EC 2.3.1.41), encoded by IKO_RS03315 and (IKO_RS06730 or IKO_RS03310).
- 12-methyl-3-oxo-tetra-decanoyl-ACP + proton + Nicotinamide adenine dinucleotide phosphate - reduced ⇌ 12-methyl-3-hydroxy-tetra-decanoyl-ACP + Nicotinamide adenine dinucleotide phosphate in the cytosol. 12-methyl-3-oxo-tetra-decanoyl-ACPNADP+ oxidoreductase (EC 1.1.1.100), encoded by IKO_RS06885 or IKO_RS16260 or IKO_RS15425 or IKO_RS08465 or IKO_RS26145 or IKO_RS19175 or IKO_RS09705 or IKO_RS14045.
- 12-methyl-3-hydroxy-tetra-decanoyl-ACP → 12-methyl-trans-tetra-dec-2-enoyl-ACP + Water in the cytosol. 12-methyl-3-hydroxy-tetra-decanoyl-ACP hydro-lyase (EC 4.2.1.59), no gene assigned.
- 12-methyl-trans-tetra-dec-2-enoyl-ACP + proton + Nicotinamide adenine dinucleotide - reduced → 12-methyl-tetra-decanoyl-ACP + Nicotinamide adenine dinucleotide in the cytosol. 12-methyl-trans-tetra-dec-2-enoyl-ACPNAD+ oxidoreductase (A-specific) (EC 1.3.1.9), encoded by IKO_RS03520.
- 12-methyl-tetra-decanoyl-ACP + proton + Malonyl-[acyl-carrier protein] → 14-methyl-3-oxo-hexa-decanoyl-ACP + acyl carrier protein + Carbon dioxide in the cytosol. 12-methyl-tetra-decanoyl-ACPmalonyl-[acyl-carrier-protein] C-acyltransferase (decarboxylating) (EC 2.3.1.41), encoded by IKO_RS03315 and (IKO_RS03310 or IKO_RS06730).
- 14-methyl-3-oxo-hexa-decanoyl-ACP + proton + Nicotinamide adenine dinucleotide phosphate - reduced ⇌ 14-methyl-3-hydroxy-hexa-decanoyl-ACP + Nicotinamide adenine dinucleotide phosphate in the cytosol. 14-methyl-3-oxo-hexa-decanoyl-ACPNADP+ oxidoreductase (EC 1.1.1.100), encoded by IKO_RS26145 or IKO_RS08465 or IKO_RS15425 or IKO_RS16260 or IKO_RS06885 or IKO_RS14045 or IKO_RS09705 or IKO_RS19175.
- 14-methyl-3-hydroxy-hexa-decanoyl-ACP → 14-methyl-trans-hexa-dec-2-enoyl-ACP + Water in the cytosol. 14-methyl-3-hydroxy-hexa-decanoyl-ACP hydro-lyase (EC 4.2.1.59), no gene assigned.
- 14-methyl-trans-hexa-dec-2-enoyl-ACP + proton + Nicotinamide adenine dinucleotide - reduced → 14-methyl-hexa-decanoyl-ACP + Nicotinamide adenine dinucleotide in the cytosol. 14-methyl-trans-hexa-dec-2-enoyl-ACPNAD+ oxidoreductase (A-specific) (EC 1.3.1.9), encoded by IKO_RS03520.
- 10-methyl-trans-undec-2-enoyl-ACP + proton + Nicotinamide adenine dinucleotide - reduced → 10-methyl-undecanoyl-ACP + Nicotinamide adenine dinucleotide in the cytosol. 10-methyl-trans-undec-2-enoyl-ACPNAD+ oxidoreductase (A-specific) (EC 1.3.1.9), encoded by IKO_RS03520.
- 10-methyl-undecanoyl-ACP + proton + Malonyl-[acyl-carrier protein] → 12-methyl-3-oxo-tridecanoyl-ACP + acyl carrier protein + Carbon dioxide in the cytosol. 10-methyl-undecanoyl-ACPmalonyl-[acyl-carrier-protein] C-acyltransferase (decarboxylating) (EC 2.3.1.41), encoded by IKO_RS03315 and (IKO_RS06730 or IKO_RS03310).
- 12-methyl-3-oxo-tridecanoyl-ACP + proton + Nicotinamide adenine dinucleotide phosphate - reduced ⇌ 12-methyl-3-hydroxy-tridecanoyl-ACP + Nicotinamide adenine dinucleotide phosphate in the cytosol. 12-methyl-3-oxo-tridecanoyl-ACPNADP+ oxidoreductase (EC 1.1.1.100), encoded by IKO_RS09705 or IKO_RS14045 or IKO_RS19175 or IKO_RS08465 or IKO_RS26145 or IKO_RS06885 or IKO_RS16260 or IKO_RS15425.
- 12-methyl-trans-tridec-2-enoyl-ACP + proton + Nicotinamide adenine dinucleotide - reduced → 12-methyl-tridecanoyl-ACP + Nicotinamide adenine dinucleotide in the cytosol. 12-methyl-trans-tridec-2-enoyl-ACPNAD+ oxidoreductase (A-specific) (EC 1.3.1.9), encoded by IKO_RS03520.
- 12-methyl-tridecanoyl-ACP + proton + Malonyl-[acyl-carrier protein] → 14-methyl-3-oxo-pentadecanoyl-ACP + acyl carrier protein + Carbon dioxide in the cytosol. 12-methyl-tridecanoyl-ACPmalonyl-[acyl-carrier-protein] C-acyltransferase (decarboxylating) (EC 2.3.1.41), encoded by (IKO_RS03310 or IKO_RS06730) and IKO_RS03315.
- 14-methyl-3-oxo-pentadecanoyl-ACP + proton + Nicotinamide adenine dinucleotide phosphate - reduced ⇌ 14-methyl-3-hydroxy-pentadecanoyl-ACP + Nicotinamide adenine dinucleotide phosphate in the cytosol. 14-methyl-3-oxo-pentadecanoyl-ACPNADP+ oxidoreductase (EC 1.1.1.100), encoded by IKO_RS14045 or IKO_RS09705 or IKO_RS19175 or IKO_RS26145 or IKO_RS08465 or IKO_RS15425 or IKO_RS16260 or IKO_RS06885.
- 14-methyl-trans-pentadec-2-enoyl-ACP + proton + Nicotinamide adenine dinucleotide - reduced → 14-methyl-pentadecanoyl-ACP + Nicotinamide adenine dinucleotide in the cytosol. 14-methyl-trans-pentadec-2-enoyl-ACPNAD+ oxidoreductase (A-specific) (EC 1.3.1.9), encoded by IKO_RS03520.
- 4-methyl-trans-pent-2-enoyl-ACP + proton + Nicotinamide adenine dinucleotide - reduced → 4-methyl-pentanoyl-ACP + Nicotinamide adenine dinucleotide in the cytosol. 4-methyl-trans-pent-2-enoyl-ACPNAD+ oxidoreductase (A-specific) (EC 1.3.1.9), encoded by IKO_RS03520.
- 4-methyl-pentanoyl-ACP + proton + Malonyl-[acyl-carrier protein] → 6-methyl-3-oxo-heptanoyl-ACP + acyl carrier protein + Carbon dioxide in the cytosol. 4-methyl-pentanoyl-ACPmalonyl-[acyl-carrier-protein] C-acyltransferase (decarboxylating) (EC 2.3.1.41), encoded by (IKO_RS06730 or IKO_RS03310) and IKO_RS03315.
- 6-methyl-3-oxo-heptanoyl-ACP + proton + Nicotinamide adenine dinucleotide phosphate - reduced ⇌ 6-methyl-3-hydroxy-heptanoyl-ACP + Nicotinamide adenine dinucleotide phosphate in the cytosol. 6-methyl-3-oxo-heptanoyl-ACPNADP+ oxidoreductase (EC 1.1.1.100), encoded by IKO_RS06885 or IKO_RS16260 or IKO_RS15425 or IKO_RS08465 or IKO_RS26145 or IKO_RS19175 or IKO_RS09705 or IKO_RS14045.
- 6-methyl-trans-hept-2-enoyl-ACP + proton + Nicotinamide adenine dinucleotide - reduced → 6-methyl-heptanoyl-ACP + Nicotinamide adenine dinucleotide in the cytosol. 6-methyl-trans-hept-2-enoyl-ACPNAD+ oxidoreductase (A-specific) (EC 1.3.1.9), encoded by IKO_RS03520.
- 6-methyl-heptanoyl-ACP + proton + Malonyl-[acyl-carrier protein] → 8-methyl-3-oxo-nonanoyl-ACP + acyl carrier protein + Carbon dioxide in the cytosol. 6-methyl-heptanoyl-ACPmalonyl-[acyl-carrier-protein] C-acyltransferase (decarboxylating) (EC 2.3.1.41), encoded by (IKO_RS03310 or IKO_RS06730) and IKO_RS03315.
- 8-methyl-3-oxo-nonanoyl-ACP + proton + Nicotinamide adenine dinucleotide phosphate - reduced ⇌ 8-methyl-3-hydroxy-nonanoyl-ACP + Nicotinamide adenine dinucleotide phosphate in the cytosol. 8-methyl-3-oxo-nonanoyl-ACPNADP+ oxidoreductase (EC 1.1.1.100), encoded by IKO_RS09705 or IKO_RS14045 or IKO_RS19175 or IKO_RS08465 or IKO_RS26145 or IKO_RS06885 or IKO_RS15425 or IKO_RS16260.
- 8-methyl-trans-non-2-enoyl-ACP + proton + Nicotinamide adenine dinucleotide - reduced → 8-methyl-nonanoyl-ACP + Nicotinamide adenine dinucleotide in the cytosol. 8-methyl-trans-non-2-enoyl-ACPNAD+ oxidoreductase (A-specific) (EC 1.3.1.9), encoded by IKO_RS03520.
- 8-methyl-nonanoyl-ACP + proton + Malonyl-[acyl-carrier protein] → 10-methyl-3-oxo-undecanoyl-ACP + acyl carrier protein + Carbon dioxide in the cytosol. 8-methyl-nonanoyl-ACPmalonyl-[acyl-carrier-protein] C-acyltransferase (decarboxylating) (EC 2.3.1.41), encoded by IKO_RS03315 and (IKO_RS06730 or IKO_RS03310).
- 10-methyl-3-oxo-undecanoyl-ACP + proton + Nicotinamide adenine dinucleotide phosphate - reduced ⇌ 10-methyl-3-hydroxy-undecanoyl-ACP + Nicotinamide adenine dinucleotide phosphate in the cytosol. 10-methyl-3-oxo-undecanoyl-ACPNADP+ oxidoreductase (EC 1.1.1.100), encoded by IKO_RS19175 or IKO_RS09705 or IKO_RS14045 or IKO_RS06885 or IKO_RS16260 or IKO_RS15425 or IKO_RS08465 or IKO_RS26145.